bin_7_acI-B2 (joshamilton/Hamilton_acI_2017): Inositol phosphate metabolism
Organism: an organism or community that the file does not name
3 reactions and 3 genes.
The model file names no subsystems; reactions are grouped by the subsystem or pathway that their identifiers have in BiGG, VMH, KEGG or MetaCyc, so a group may be only a fragment of its pathway.

- Inositol 4-phosphate → L-Inositol in the cytosol. myo-Inositol 4-phosphate phosphahydrolase (EC 3.1.3.25), encoded by bin_7_acI-B2_CDS_2636 or bin_7_acI-B2_CDS_2866.
- 2-Inosose → DKDI in the cytosol. 2,4,6/3,5-Pentahydroxycyclohexanone hydro-lyase (EC 4.2.1.44), encoded by bin_7_acI-B2_CDS_3822.
- Inositol 1-phosphate → L-Inositol in the cytosol. myo-Inositol 1-phosphate phosphahydrolase (EC 3.1.3.25), encoded by bin_7_acI-B2_CDS_2636 or bin_7_acI-B2_CDS_2866.

Genes: bin_7_acI-B2_CDS_2636, bin_7_acI-B2_CDS_2866, bin_7_acI-B2_CDS_3822